AGORA2 Streptococcus mutans NN2025: Glycine, serine, alanine, and threonine metabolism
Organism: Streptococcus mutans NN2025
13 reactions and 14 genes.

reaction | equation | compartment | EC | gene rule | PMID
ASPKi: aspartate kinase, irreversible | L-aspartate + ATP => 4-Phospho-L-aspartate + ADP | cytosol | - | 511691.3.374.peg | -
ASAD: aspartate-semialdehyde dehydrogenase | L-Aspartate 4-semialdehyde + Nicotinamide adenine dinucleotide phosphate + hydrogenphosphate <=> 4-Phospho-L-aspartate + proton + Nicotinamide adenine dinucleotide phosphate - reduced | cytosol | 1.2.1.11 | 511691.3.1024_2.peg | -
CHOLD: choline dehydrogenase | Choline + Nicotinamide adenine dinucleotide => betaine aldehyde + proton + Nicotinamide adenine dinucleotide - reduced | cytosol | 1.1.1.-, 1.1.1.1 | SMUNN2025_RS00720 or SMUNN2025_RS01460 | -
GCCb: glycine cleavage complex | S-Aminomethyldihydrolipoylprotein + 5,6,7,8-Tetrahydrofolate => Dihydrolipolprotein + 5,10-Methylenetetrahydrofolate + Ammonium | cytosol | 2.1.2.10 | purN [WP_002280381.1] or SMUNN2025_RS00250 | -
GHMT2r: Glycine Hydroxymethyltransferase, Reversible | L-serine + 5,6,7,8-Tetrahydrofolate <=> Glycine + Water + 5,10-Methylenetetrahydrofolate | cytosol | 2.1.2.1 | 511691.3.945.peg | -
HSDx: homoserine dehydrogenase (NADH) | L-homoserine + Nicotinamide adenine dinucleotide <=> L-Aspartate 4-semialdehyde + proton + Nicotinamide adenine dinucleotide - reduced | cytosol | 1.1.1.3 | 511691.3.1045.peg | -
HSDy: homoserine dehydrogenase (NADPH) | L-homoserine + Nicotinamide adenine dinucleotide phosphate <=> L-Aspartate 4-semialdehyde + proton + Nicotinamide adenine dinucleotide phosphate - reduced | cytosol | 1.1.1.3 | 511691.3.1045.peg | -
HSK: homoserine kinase | ATP + L-homoserine => ADP + proton + O-phosphonato-L-homoserine(2-) | cytosol | 2.7.1.39 | 511691.3.1044_6.peg | -
THRS: Threonine Synthase | Water + O-phosphonato-L-homoserine(2-) => hydrogenphosphate + L-threonine | cytosol | 4.2.3.1 | 511691.3.55.peg | -
THRD_L: L-Threonine Deaminase | L-threonine => 2-Oxobutanoate + Ammonium | cytosol | 4.3.1.19 | 511691.3.1721_3.peg | -
PGCDr: 3-Phospho-D-glycerateNAD+ 2-oxidoreductase | 3-Phospho-D-glycerate + Nicotinamide adenine dinucleotide <=> 3-phosphonatooxypyruvate(3-) + proton + Nicotinamide adenine dinucleotide - reduced | cytosol | 1.1.1.95 | 511691.3.464.peg | -
PSERT: Phosphoserine Transaminase | 3-phosphonatooxypyruvate(3-) + L-glutamate => 2-Oxoglutarate + O-Phospho-L-serine | cytosol | 2.6.1.52 | 511691.3.461_2.peg | -
PSP_L: Phosphoserine Phosphatase (L-Serine) | Water + O-Phospho-L-serine => hydrogenphosphate + L-serine | cytosol | 3.1.3.3 | 511691.3.777_4.peg | -

Genes: 511691.3.1024_2.peg, 511691.3.374.peg, SMUNN2025_RS00720, SMUNN2025_RS01460, purN, SMUNN2025_RS00250, 511691.3.945.peg, 511691.3.1045.peg, 511691.3.1044_6.peg, 511691.3.464.peg, 511691.3.461_2.peg, 511691.3.777_4.peg, 511691.3.1721_3.peg, 511691.3.55.peg